Pathway: Carbapenem biosynthesis - Serratia plymuthica 4Rx13
KEGG pathway srl00332
Organism: Serratia plymuthica 4Rx13 (Prokaryotes > Bacteria > Enterobacteria > Serratia)
Projected from a reference pathway through KEGG orthologs, so not all of it need apply to this organism.
Class: Metabolism > Biosynthesis of other secondary metabolites

Reactions
L-Glutamate => L-Glutamyl 5-phosphate. ATP + L-Glutamate <=> ADP + L-Glutamyl 5-phosphate (R00239, EC 2.7.2.11). Catalysed by glutamate 5-kinase: proB (SOD_c08210).
L-Glutamyl 5-phosphate => L-Glutamate 5-semialdehyde. L-Glutamate 5-semialdehyde + Orthophosphate + NADP+ <=> L-Glutamyl 5-phosphate + NADPH + H+ (R03313, EC 1.2.1.41). Catalysed by glutamate-5-semialdehyde dehydrogenase: proA (SOD_c08220).
